Purine synthesis in Salmonella enterica subsp enterica serovar Paratyphi C strain
Subsystem of AGORA2 Salmonella enterica subsp enterica serovar Paratyphi C strain, a genome-scale metabolic model of Salmonella enterica subsp enterica serovar Paratyphi C strain, version 2.01. It holds 13 reactions and 14 genes.

reaction | equation | compartment | EC | gene rule | PMID
adenylsuccinate lyase | N6-(1,2-Dicarboxyethyl)-AMP ⇌ AMP + Fumarate | cytosol | 4.3.2.2 | (WP_000423763.1 or SPC_RS12520) or (SPC_RS12520 or WP_000423763.1) | -
adenylosuccinate lyase | (S)-2-[5-Amino-1-(5-phospho-D-ribosyl)imidazole-4-carboxamido]succinate ⇌ 5-Amino-1-(5-Phospho-D-ribosyl)imidazole-4-carboxamide + Fumarate | cytosol | 4.3.2.2 | (SPC_RS12520 or WP_000423763.1) or (WP_000423763.1 or SPC_RS12520) | -
Phosphoribosylaminoimidazolecarboxamide Formyltransferase | 10-Formyltetrahydrofolate + 5-Amino-1-(5-Phospho-D-ribosyl)imidazole-4-carboxamide ⇌ 5-Formamido-1-(5-phospho-D-ribosyl)imidazole-4-carboxamide + 5,6,7,8-Tetrahydrofolate | cytosol | 2.1.2.3 | 476213.4.4070_12.peg | -
IMP Cyclohydrolase | H2O + IMP ⇌ 5-Formamido-1-(5-phospho-D-ribosyl)imidazole-4-carboxamide | cytosol | 2.1.2.3, 3.5.4.10 | 476213.4.4070_12.peg | -
Glutamine Phosphoribosyldiphosphate Amidotransferase | L-glutamine + H2O + 5-Phospho-alpha-D-ribose 1-diphosphate → L-glutamate + Diphosphate + 5-Phospho-beta-D-ribosylamine | cytosol | 2.4.2.14 | 476213.4.1385.peg | -
phosphoribosylglycinamide synthetase | ATP + Glycine + 5-Phospho-beta-D-ribosylamine → ADP + N1-(5-Phospho-D-ribosyl)glycinamide + H+ + phosphate | cytosol | 6.3.4.13 | 476213.4.4069.peg | -
phosphoribosylglycinamide formyltransferase, irreversible | 10-Formyltetrahydrofolate + N1-(5-Phospho-D-ribosyl)glycinamide → N2-Formyl-N1-(5-phospho-D-ribosyl)glycinamide + H+ + 5,6,7,8-Tetrahydrofolate | cytosol | 2.1.2.2 | 476213.4.1206_3.peg or 476213.4.1882_4.peg | -
Phosphoribosylformylglycinamidine Synthase | ATP + N2-Formyl-N1-(5-phospho-D-ribosyl)glycinamide + L-glutamine + H2O → ADP + 2-(Formamido)-N1-(5-phospho-D-ribosyl)acetamidine + L-glutamate + H+ + phosphate | cytosol | 6.3.5.3 | 476213.4.1139_5_6.peg or 476213.4.1139_5_6.peg | -
phosphoribosylaminoimidazole synthase | ATP + 2-(Formamido)-N1-(5-phospho-D-ribosyl)acetamidine → ADP + 5-amino-1-(5-phospho-D-ribosyl)imidazole + 2 H+ + phosphate | cytosol | 6.3.3.1 | 476213.4.1207_8.peg | -
Phosphoribosylaminoimidazole carboxylase | 5-amino-1-(5-phospho-D-ribosyl)imidazole + ATP + Bicarbonate → 5-amino-1-(5-phospho-D-ribosyl)imidazole-4-carboxylate + ADP + H+ + phosphate | cytosol | 4.1.1.21 | 476213.4.604_9.peg | -
phosphoribosylaminoimidazolesuccinocarboxamide synthase | 5-amino-1-(5-phospho-D-ribosyl)imidazole-4-carboxylate + L-aspartate + ATP → (S)-2-[5-Amino-1-(5-phospho-D-ribosyl)imidazole-4-carboxamido]succinate + ADP + H+ + phosphate | cytosol | 6.3.2.6 | 476213.4.1221_10.peg | -
GAR transformylase-T | ATP + Formate + N1-(5-Phospho-D-ribosyl)glycinamide → ADP + N2-Formyl-N1-(5-phospho-D-ribosyl)glycinamide + H+ + phosphate | cytosol | 2.1.2.- | SPC_RS09155 or WP_000173416.1 | -
Insosine Kinase | ATP + Inosine → ADP + H+ + IMP | cytosol | 2.7.1.73 | SPC_RS02490 | -

Genes: WP_000423763.1, SPC_RS12520, 476213.4.4070_12.peg, 476213.4.604_9.peg, 476213.4.1206_3.peg, 476213.4.1882_4.peg, SPC_RS09155, WP_000173416.1, 476213.4.1385.peg, SPC_RS02490, 476213.4.4069.peg, 476213.4.1207_8.peg, 476213.4.1221_10.peg, 476213.4.1139_5_6.peg